superpathway of chorismate metabolism in uncultured Eubacterium sp.
Subsystem of 165185.0 (lanl/friendlyNets), a genome-scale metabolic model of uncultured Eubacterium sp.. It holds 4 reactions and 1 gene.
The model file names no subsystems; reactions are grouped by the subsystem or pathway that their identifiers have in BiGG, VMH, KEGG or MetaCyc, so a group may be only a fragment of its pathway.

reaction | equation | compartment | EC | gene rule | PMID
GTP 7,8-8,9-dihydrolase | H2O + GTP -> Formate + H+ + 7,8-Dihydroneopterin 3'-triphosphate | cytosol | 3.5.4.16 | SCK00976.1 | -
1,4-dihydroxy-2-naphthoate octaprenyltransferase | 1-4-Dihydroxy-2-naphthoate + Farnesylfarnesylgeraniol -> CO2 + PPi + 2-Demethylmenaquinol 8 | cytosol | 2.5.1.74 | - | -
S-adenosylmethione:2-demthylmenaquinole methyltransferase (menaquinone 8) | S-Adenosyl-L-methionine + 2-Demethylmenaquinol 8 -> S-Adenosyl-homocysteine + H+ + Menaquinol 8 | cytosol | 2.1.1.163 | - | -
5-demethylubiquinone-8 methyltransferase | S-Adenosyl-L-methionine + 2-Octaprenyl-3-methyl-5-hydroxy-6-methoxy-1,4-benzoquinone -> S-Adenosyl-homocysteine + H+ + Ubiquinol-8 | cytosol | 2.1.1.64 | - | -